Cardiolipin Biosynthesis CL(16:0/i-18:0/19:0/21:0) (SMP0208927)

Organism: Homo sapiens
Category: Metabolic

Summary:
Cardiolipin (CL) is an important component of the inner mitochondrial membrane where it constitutes about 20% of the total lipid composition. It is essential for the optimal function of numerous enzymes that are involved in mitochondrial energy metabolism (Wikipedia). Cardiolipin biosynthesis occurs mainly in the mitochondria, but there also exists an alternative synthesis route for CDP-diacylglycerol that takes place in the endoplasmic reticulum. This second route may supplement this pathway. All membrane-localized enzymes are coloured dark green in the image. First, dihydroxyacetone phosphate (or glycerone phosphate) from glycolysis is used by the cytosolic enzyme glycerol-3-phosphate dehydrogenase [NAD(+)] to synthesize sn-glycerol 3-phosphate. Second, the mitochondrial outer membrane enzyme glycerol-3-phosphate acyltransferase esterifies an acyl-group to the sn-1 position of sn-glycerol 3-phosphate to form 1-acyl-sn-glycerol 3-phosphate (lysophosphatidic acid or LPA). Third, the enzyme 1-acyl-sn-glycerol-3-phosphate acyltransferase converts LPA into phosphatidic acid (PA or 1,2-diacyl-sn-glycerol 3-phosphate) by esterifying an acyl-group to the sn-2 position of the glycerol backbone. PA is then transferred to the inner mitochondrial membrane to continue cardiolipin synthesis. Fourth, magnesium-dependent phosphatidate cytidylyltransferase catalyzes the conversion of PA into CDP-diacylglycerol. Fifth, CDP-diacylglycerol--glycerol-3-phosphate 3-phosphatidyltransferase synthesizes phosphatidylglycerophosphate (PGP). Sixth, phosphatidylglycerophosphatase and protein-tyrosine phosphatase dephosphorylates PGP to form phosphatidylglycerol (PG). Last, cardiolipin synthase catalyzes the synthesis of cardiolipin by transferring a phosphatidyl group from a second CDP-diacylglycerol to PG. It requires a divalent metal cation cofactor.

References:
PMID 16678169, PMID 21173190, PMID 22409430, PMID 16460752, PMID 24549054, PMID 7772607, PMID 14702039, PMID 17974005